COA SYNTHESIS in an organism or community that the file does not name
Subsystem of Skeletal Muscle ['T1(81429)'] (ACabbia/tissueModels-distance), a genome-scale metabolic model of an organism or community that the file does not name. It holds 7 reactions and 9 genes.
The model file names no subsystems; reactions are grouped by the subsystem or pathway that their identifiers have in BiGG, VMH, KEGG or MetaCyc, so a group may be only a fragment of its pathway.

1. ATP:pantothenate 4-phosphotransferase Pantothenate and CoA biosynthesis EC:2.7.1.33 (r0579), EC 2.7.1.34
   ATP(4-) + pantetheine → ADP(3-) + H+ + pantetheine 4'-phosphate(2-)  (mitochondrion)
   Genes: HGNC:15894 or HGNC:19365 or HGNC:19366 or HGNC:8598

2. N-[(R)-4-Phosphopantothenoyl]-L-cysteine carboxy-lyase Pantothenate and CoA biosynthesis EC:4.1.1.36 (r0614)
   N-[(R)-4-phosphonatopantothenoyl]-L-cysteinate(3-) + H+ ⇌ CO2 + pantetheine 4'-phosphate(2-)  (mitochondrion)
   Genes: HGNC:28107

3. N-((R)-Pantothenoyl)-L-cysteine carboxy-lyase Pantothenate and CoA biosynthesis EC:4.1.1.30 (r0580)
   N-[(R)-pantothenoyl]-L-cysteinate + H+ → CO2 + pantetheine  (cytoplasm)

4. ATP:pantothenate 4-phosphotransferase Pantothenate and CoA biosynthesis EC:2.7.1.33 (r0578)
   ATP(4-) + pantetheine ⇌ ADP(3-) + H+ + pantetheine 4'-phosphate(2-)  (cytoplasm)
   Genes: HGNC:15894 or HGNC:19365 or HGNC:19366 or HGNC:8598

5. Phosphopantetheine adenylyltransferase (EC 2.7.7.3) (PTPAT)
   ATP(4-) + H+ + pantetheine 4'-phosphate(2-) → 3'-dephospho-CoA(2-) + diphosphate(3-)  (cytoplasm)
   Genes: HGNC:29932

6. Dephospho-CoA nucleotidohydrolase Pantothenate and CoA biosynthesis EC:3.6.1.9 (r0591)
   3'-dephospho-CoA(2-) + H2O ⇌ AMP(2-) + 2 H+ + pantetheine 4'-phosphate(2-)  (cytoplasm)
   Genes: HGNC:3356 or HGNC:3358

7. (R)-4-Phosphopantothenate:L-cysteine ligase EC:6.3.2.5 (r0671)
   (R)-4'-phosphonatopantothenate(3-) + CTP(4-) + L-cysteine → N-[(R)-4-phosphonatopantothenoyl]-L-cysteinate(3-) + CMP(2-) + H+ + diphosphate(3-)  (cytoplasm)
   Genes: HGNC:25686